One subsystem of cerevisiaeMod1a (notblank/Sacaromises-B-and-C), a genome-scale metabolic model of Saccharomyces cerevisiae S288C: 7 reactions and 9 genes.
The model file names no subsystems; reactions are grouped by the subsystem or pathway that their identifiers have in BiGG, VMH, KEGG or MetaCyc, so a group may be only a fragment of its pathway.

1. Serine O-acetyltransferase, EC 2.3.1.30
   Acetyl-CoA + L-Serine → O-Acetyl-L-serine + CoA  (cytosol)

2. Cysteine synthase, EC 2.5.1.47, 2.5.1.65
   O-Acetyl-L-serine + Hydrogen sulfide → Acetate + L-Cysteine + H+  (cytosol)
   Genes: MCY1 [YGR012W]

3. Sulfate adenylyltransferase  ADP, EC 2.7.7.5
   ADP + H+ + Sulfate ⇌ Adenosine 5'-phosphosulfate + Phosphate  (cytosol)
   Genes: APA1 [YCL050C]

4. Adenylyl-sulfate kinase, EC 2.7.1.25
   Adenosine 5'-phosphosulfate + ATP → ADP + H+ + 3'-Phosphoadenylyl sulfate  (cytosol)
   Genes: MET14 [YKL001C]

5. Phosphoadenylyl-sulfate reductase (thioredoxin), EC 1.8.4.8
   3'-Phosphoadenylyl sulfate + Reduced thioredoxin → 2 H+ + Adenosine 3',5'-bisphosphate + Sulfite + Oxidized thioredoxin  (cytosol)
   Genes: (MET16 [YPR167C] and TRX1 [YLR043C]) or (MET16 [YPR167C] and TRX2 [YGR209C])

6. 3',5'-bisphosphate nucleotidase, EC 3.1.3.7, 3.1.3.97
   H2O + Adenosine 3',5'-bisphosphate → AMP + Phosphate  (cytosol)
   Genes: MET22 [YOL064C]

7. Sulfite reductase (NADPH2), EC 1.8.1.2
   5 H+ + 3 NADPH + Sulfite ⇌ 3 H2O + Hydrogen sulfide + 3 NADP+  (cytosol)
   Genes: MET10 [YFR030W] or MET5 [YJR137C]

Genes: MET14, MET22, MCY1, MET16, TRX1, TRX2, APA1, MET10, MET5

Subsystem: Cysteine Metabolism